AGORA2 Cutibacterium acnes HL059PA1: Glutamate metabolism
Organism: Cutibacterium acnes HL059PA1
9 reactions and 15 genes.

reaction | equation | compartment | EC | gene rule | PMID
GLUR: glutamate racemase | D-Glutamate <-> L-glutamate | cytosol | 5.1.1.3 | 765091.3.2391.peg | -
G1PT: ATP:L-glutamate 1-phosphotransferase | ATP + L-glutamate + H+ <-> ADP + L-Glutamyl 1-phosphate | cytosol | - | HMPREF9589_RS05145 or WP_002515585.1 or WP_002515073.1 | -
GLNS: Glutamine Synthetase | ATP + L-glutamate + Ammonium -> ADP + L-glutamine + H+ + phosphate | cytosol | 6.3.1.2 | 765091.3.2233_18.peg or 765091.3.2241_18.peg | -
GLUOX: L-Glutamate:NADP+ oxidoreductase (transaminating) | 2 L-glutamate + NADP+ <-> 2-Oxoglutarate + L-glutamine + H+ + NADPH | cytosol | 1.4.1.13 | HMPREF9589_RS06655 and HMPREF9589_RS06650 | -
GLUDy: glutamate dehydrogenase (NADP) | L-glutamate + H2O + NADP+ <-> 2-Oxoglutarate + H+ + NADPH + Ammonium | cytosol | 1.4.1.4 | 765091.3.391_8.peg or 765091.3.392_8.peg | -
GLUSx: glutamate synthase (NADH2) | 2-Oxoglutarate + L-glutamine + H+ + NADH -> 2 L-glutamate + NAD+ | cytosol | 1.4.1.13 | 765091.3.1644_2.peg or 765091.3.965_2.peg or 765091.3.966_1.peg | -
GLUDxi: glutamate dehydrogenase (NAD) | L-glutamate + H2O + NAD+ -> 2-Oxoglutarate + H+ + NADH + Ammonium | cytosol | 1.4.1.4 | 765091.3.760_7.peg | -
P5CD: 1-pyrroline-5-carboxylate dehydrogenase | 1-Pyrroline-5-carboxylate + 2 H2O + NAD+ -> L-glutamate + H+ + NADH | cytosol | 1.5.1.12 | HMPREF9589_RS00960 | -
PUTA3: 1-pyrroline-5-carboxylate dehydrogenase | L-Glutamate 5-semialdehyde + H2O + NAD+ -> L-glutamate + 2 H+ + NADH | cytosol | 1.5.1.12 | HMPREF9589_RS00960 | -